Transport, ABC system in an organism or community that the file does not name
Subsystem of SRR9206479.asm1 (Gibbons-Lab/2021_microbiome_course_data), a genome-scale metabolic model of an organism or community that the file does not name. It holds 5 reactions and 5 genes.
The model file names no subsystems; reactions are grouped by the subsystem or pathway that their identifiers have in BiGG, VMH, KEGG or MetaCyc, so a group may be only a fragment of its pathway.

1. L Alaninylglutamate  LalaLglu  transport via ABC system  periplasm (ALAGLUabcpp)
   L-alanine-L-glutamate [periplasm] + ATP [cytosol] + H2O [cytosol] => L-alanine-L-glutamate [cytosol] + ADP [cytosol] + H+ [cytosol] + Phosphate [cytosol]
   Genes: k141_58_28

2. Carnosine transport via ABC system  periplasm (CARNabcpp)
   ATP [cytosol] + L-Carnosine [periplasm] + H2O [cytosol] => ADP [cytosol] + L-Carnosine [cytosol] + H+ [cytosol] + Phosphate [cytosol]
   Genes: k141_58_28

3. Phenylacetaldehyde transport via ABC system  periplasm (PACALtabcpp)
   ATP [cytosol] + H2O [cytosol] + Phenylacetaldehyde [periplasm] => ADP [cytosol] + H+ [cytosol] + Phenylacetaldehyde [cytosol] + Phosphate [cytosol]
   Genes: k141_32_11

4. Urea transport via ABC system (periplasm) (UREAabcpp)
   ATP [cytosol] + H2O [cytosol] + Urea [periplasm] => ADP [cytosol] + H+ [cytosol] + Phosphate [cytosol] + Urea [cytosol]
   Genes: (k141_22_2 and k141_45_88) or (k141_22_2 and k141_54_70)

5. Pentanesulfonate transport via ABC system  periplasm (pentso3abcpp)
   ATP [cytosol] + H2O [cytosol] + Pentanesulfonate [periplasm] => ADP [cytosol] + H+ [cytosol] + Pentanesulfonate [cytosol] + Phosphate [cytosol]
   Genes: k141_22_2